One subsystem of 1127696.149 (emmamglass/ProbioticsAndWomensHealth), a genome-scale metabolic model of Porphyromonas catoniae F0037: 11 reactions and 7 genes.
The model file names no subsystems; reactions are grouped by the subsystem or pathway that their identifiers have in BiGG, VMH, KEGG or MetaCyc, so a group may be only a fragment of its pathway.
Gene identifiers with a prefix, such as thaa:CFI11_12530, appear to be sequence matches in KEGG and can belong to other species.

1. 3-(3-Hydroxyphenyl)Propanoate,Nadh:Oxygen Oxidoreductase (2-Hydroxylating), EC 1.14.13.127
   Dihydro-3-coumaric acid + NADH + O2 + H+ -> 2,3-Dihydroxyphenylpropanoate + H2O + NAD  (cytosol)
   Genes: thaa:CFI11_12530

2. (2E)-3-(3-Hydroxyphenyl)Prop-2-Enoate,Nadh:Oxygen Oxidoreductase (2-Hydroxylating), EC 1.14.13.127
   3-Coumaric acid + NADH + O2 + H+ -> 2,3-dihydroxicinnamic acid + H2O + NAD  (cytosol)
   Genes: thaa:CFI11_12530

3. Phenylalanine Transaminase, EC 2.6.1.1, 2.6.1.5, 2.6.1.57
   Phenylpyruvate + L-Glutamate <-> L-Phenylalanine + 2-Oxoglutarate  (cytosol)
   Genes: mdv:C5Q96_00430

4. L-Phenylalanine Ammonia-Lyase (Trans-Cinnamate-Forming), EC 4.3.1.24, 4.3.1.25, 4.3.1.5
   L-Phenylalanine -> (E)-Cinnamate + NH3  (cytosol)

5. R01426
   NADH + Acetate + 2 H+ + Benzoate <-> (E)-Cinnamate + 2 H2O + NAD  (cytosol)

6. 2-phenylacetamide amidohydrolase, EC 3.5.1.4
   2-Phenylacetamide + H2O + H+ <-> NH3 + PACT  (cytosol)
   Genes: vei:Veis_0353 or lagg:B0E33_10030

7. Phenylacetate-Coa Ligase, EC 6.2.1.30
   PACT + ATP + CoA -> Phenylacetyl-CoA + PPi + AMP + 2 H+  (cytosol)
   Genes: dba:Dbac_1405

8. Phenylacetyl-Coa:Oxygen Oxidoreductase (1,2-Epoxidizing), EC 1.14.13.149
   NADPH + O2 + H+ + Phenylacetyl-CoA -> 2-(1,2-Epoxy-1,2-dihydrophenyl)acetyl-CoA + H2O + NADP  (cytosol)
   Genes: hyd:PK28_11980

9. Caffeoyl-CoA O-methyltransferase, EC 2.1.1.104
   Caffeoyl-CoA + S-Adenosyl-L-methionine <-> Feruloyl-CoA + S-Adenosyl-homocysteine + H+  (cytosol)
   Genes: pcre:NCTC12858_01064

10. Succinyl-CoA:acetyl-CoA C-acyltransferase, EC 2.3.1.-, 2.3.1.16, 2.3.1.174
   Acetyl-CoA + Succinyl-CoA <-> 3-Oxoadipyl-CoA + CoA  (cytosol)

11. (S)-3-hydroxyacyl-CoA:NAD+ oxidoreductase, EC 1.1.1.157, 1.1.1.35
   (3S)-3-Hydroxyadipyl-CoA + NAD <-> NADH + H+ + 3-Oxoadipyl-CoA  (cytosol)

Subsystem: Phenylalanine metabolism